Threonine and Homoserine Biosynthesis in an organism or community that the file does not name
Subsystem of Flavobacterium johnsonia johnsoniae UW101 SEED model (ModelSEED/ProjectNotebooks), a genome-scale metabolic model of an organism or community that the file does not name. It holds 4 reactions and 6 genes.

- ATP + L-Aspartate + H+ <-> ADP + 4-Phospho-L-aspartate in the cytosol. ATP:L-aspartate 4-phosphotransferase (EC 2.7.2.4), encoded by (peg.1488) or (peg.2564) or (peg.532).
- NADPH + 4-Phospho-L-aspartate -> NADP + Phosphate + L-Aspartate4-semialdehyde in the cytosol. L-Aspartate-4-semialdehyde:NADP+ oxidoreductase (phosphorylating) (EC 1.2.1.11), encoded by peg.1314.
- NAD + L-Homoserine <-> NADH + H+ + L-Aspartate4-semialdehyde in the cytosol. L-Homoserine:NAD+ oxidoreductase (EC 1.1.1.3), encoded by (peg.1486 and peg.1488) or (peg.2564).
- H2O + O-Phospho-L-homoserine -> Phosphate + H+ + L-Threonine in the cytosol. O-Phospho-L-homoserine phospho-lyase (adding water) (EC 4.2.3.1), encoded by peg.2562.

Genes: peg.1488, peg.2564, peg.532, peg.1314, peg.1486, peg.2562